Path2Models BMID000000141098: genome-scale metabolic model of Staphylococcus aureus (strain NCTC 8325)
Generated automatically from KEGG and MetaCyc with the SuBliMinaL Toolbox for the Path2Models project (PMID 24180668). The file also holds 895 placeholder transport steps without genes, one for each metabolite, which are not listed.

The model has 887 reactions, 1733 metabolites and 531 genes. Metabolites by compartment: intracellular 851, extracellular 849, biomass 33.
The model assigns no subsystems; reactions are grouped by the KEGG pathway of their KEGG reaction, so a group may be only a fragment of its pathway. Arrows are two-way because the pipeline did not curate directions.

Subsystems (reactions, genes):
- Purine metabolism: 76, 57
- Pyrimidine metabolism: 64, 47
- Glycolysis / Gluconeogenesis: 45, 49
- Fatty acid biosynthesis: 43, 14
- Arginine and proline metabolism: 39, 29
- Pyruvate metabolism: 37, 51
- Phenylalanine, tyrosine and tryptophan biosynthesis: 29, 19
- Amino sugar and nucleotide sugar metabolism: 28, 30
- Glycine, serine and threonine metabolism: 26, 31
- Alanine, aspartate and glutamate metabolism: 26, 22
- Citrate cycle (TCA cycle): 25, 27
- Methane metabolism: 24, 32
- Valine, leucine and isoleucine biosynthesis: 24, 13
- Aminoacyl-tRNA biosynthesis: 24, 24
- Carbon fixation pathways in prokaryotes: 23, 41
- Folate biosynthesis: 23, 17
- Pentose phosphate pathway: 22, 20
- One carbon pool by folate: 21, 12
- Valine, leucine and isoleucine degradation: 20, 20
- Reactions with no subsystem: 20, 39
- Cysteine and methionine metabolism: 20, 19
- Porphyrin and chlorophyll metabolism: 20, 17
- Pantothenate and CoA biosynthesis: 19, 16
- Fatty acid degradation: 18, 11
- Glycerophospholipid metabolism: 18, 16
- Galactose metabolism: 17, 18
- Peptidoglycan biosynthesis: 17, 14
- Nitrogen metabolism: 16, 13
- Biotin metabolism: 16, 11
- Carbon fixation in photosynthetic organisms: 15, 15
- Terpenoid backbone biosynthesis: 15, 14
- Fructose and mannose metabolism: 14, 16
- Starch and sucrose metabolism: 14, 14
- Butanoate metabolism: 14, 21
- Lysine biosynthesis: 14, 15
- Fatty acid elongation: 13, 5
- Ubiquinone and other terpenoid-quinone biosynthesis: 13, 10
- Glycerolipid metabolism: 13, 15
- Histidine metabolism: 13, 15
- Propanoate metabolism: 12, 18
- Glyoxylate and dicarboxylate metabolism: 12, 14
- Riboflavin metabolism: 11, 6
- Nicotinate and nicotinamide metabolism: 10, 7
- Glutathione metabolism: 9, 7
- Lysine degradation: 9, 12
- Tryptophan metabolism: 9, 10
- Vitamin B6 metabolism: 8, 4
- Carotenoid biosynthesis: 8, 5
- Pentose and glucuronate interconversions: 7, 8
- Phenylalanine metabolism: 7, 5
- Selenocompound metabolism: 7, 7
- Thiamine metabolism: 7, 8
- Biosynthesis of unsaturated fatty acids: 6, 6
- Benzoate degradation: 6, 7
- D-Glutamine and D-glutamate metabolism: 6, 7
- C5-Branched dibasic acid metabolism: 6, 10
- beta-Alanine metabolism: 6, 6
- Inositol phosphate metabolism: 5, 4
- Cyanoamino acid metabolism: 5, 4
- Taurine and hypotaurine metabolism: 5, 8
- Sulfur metabolism: 5, 5
- Tyrosine metabolism: 5, 5
- Chloroalkane and chloroalkene degradation: 5, 5
- D-Alanine metabolism: 4, 6
- Lipoic acid metabolism: 4, 4
- Ascorbate and aldarate metabolism: 3, 6
- Glucosinolate biosynthesis: 3, 1
- Geraniol degradation: 3, 2
- D-Arginine and D-ornithine metabolism: 3, 1
- Streptomycin biosynthesis: 3, 3
- Butirosin and neomycin biosynthesis: 3, 2
- Arachidonic acid metabolism: 3, 3
- alpha-Linolenic acid metabolism: 3, 1
- Aminobenzoate degradation: 3, 3
- Synthesis and degradation of ketone bodies: 2, 3
- Novobiocin biosynthesis: 2, 3
- Isoquinoline alkaloid biosynthesis: 2, 2
- Tropane, piperidine and pyridine alkaloid biosynthesis: 2, 2
- Dioxin degradation: 2, 2
- Xylene degradation: 2, 2
- Naphthalene degradation: 2, 2
- Limonene and pinene degradation: 2, 4
- Primary bile acid biosynthesis: 2, 1
- Ether lipid metabolism: 2, 1
- Retinol metabolism: 2, 1
- Biosynthesis of siderophore group nonribosomal peptides: 1, 1
- Atrazine degradation: 1, 3
- Benzoxazinoid biosynthesis: 1, 1
- Tetracycline biosynthesis: 1, 6
- Aflatoxin biosynthesis: 1, 6
- Ethylbenzene degradation: 1, 2
- Steroid biosynthesis: 1, 1
- Sesquiterpenoid and triterpenoid biosynthesis: 1, 1
- Biosynthesis of type II polyketide products: 1, 1
- Zeatin biosynthesis: 1, 1
- Phosphonate and phosphinate metabolism: 1, 1
- Biosynthesis of ansamycins: 1, 1

Biomass reaction BIOMASS_REACTION: glycine + L-tyrosine zwitterion + L-aspartate(1-) + L-lysinium(1+) + L-threonine zwitterion + L-isoleucine zwitterion + L-leucine zwitterion + L-valine zwitterion + L-argininium(1+) + L-asparagine zwitterion + glutamate(1-) + L-glutamine zwitterion + L-proline + L-histidine zwitterion + L-alanine zwitterion + L-serine + L-cysteine zwitterion + L-methionine zwitterion + L-phenylalanine + L-tryptophan zwitterion + AMP + GMP(3-) + CMP + UMP(2-) + dAMP + dGMP(2-) + dCMP(2-) + dTMP + glycogen + ATP => ADP + phosphate + biomass